Nucleotide interconversion in Salmonella enterica subsp enterica serovar Enteritidis str 596866 70
Subsystem of AGORA2 Salmonella enterica subsp enterica serovar Enteritidis str 596866 70, a genome-scale metabolic model of Salmonella enterica subsp enterica serovar Enteritidis str 596866 70, version 2.01. It holds 75 reactions and 42 genes.

reaction | equation | compartment | EC | gene rule | PMID
23PDE2: 2,3-Cyclic UMP 3-nucleotidohydrolase | 2,3-cyclic UMP(1-) + H2O -> 3-UMP(2-) + H+ | cytosol | 3.1.4.16 | SEEE6670_RS28820 | -
23PDE4: 2,3-Cyclic CMP 3-nucleotidohydrolase | 2,3-Cyclic CMP + H2O -> 3-cmp + H+ | cytosol | 3.1.4.16 | SEEE6670_RS28820 | -
23PDE7: 2,3-Cyclic AMP 3-nucleotidohydrolase | 2,3-Cyclic AMP + H2O -> 3-AMP(2-) + H+ | cytosol | 3.1.4.16 | SEEE6670_RS28820 | -
23PDE9: 2,3-Cyclic GMP 3-nucleotidohydrolase | 2,3-Cyclic GMP + H2O -> 3-GMP + H+ | cytosol | 3.1.4.16 | SEEE6670_RS28820 | -
ADK1: Adenylate Kinase | AMP + ATP <-> 2 ADP | cytosol | 2.7.4.3 | 910415.3.4497_17.peg | -
ADK2: adenylate kinase (Inorganic triphosphate) | AMP + triphosphate(5-) <-> ADP + Diphosphate | cytosol | 2.7.4.3 | SEEE6670_RS44915 | -
ADK3: Adentylate Kinase (GTP) | AMP + GTP <-> ADP + GDP | cytosol | 2.7.4.10, 2.7.4.4 | 910415.3.4497_17.peg | -
ADNCYC: Adenylate Cyclase | ATP -> 3,5-cyclic AMP(1-) + Diphosphate | cytosol | 4.6.1.1 | (SEEE6670_RS31095 or SEEE6670_RS24470) or (SEEE6670_RS24470 or SEEE6670_RS31095) | -
ADPRDP: ADPribose Diphosphatase | ADPribose + H2O -> AMP + 2 H+ + alpha-D-Ribose 5-phosphate | cytosol | 3.6.1.13 | SEEE6670_RS31015 | -
AMPN: AMP nucleosidase | AMP + H2O -> Adenine + alpha-D-Ribose 5-phosphate | cytosol | 3.2.2.4 | SEEE6670_RS38310 | -
PUNP1: Purine-Nucleoside Phosphorylase (Adenosine) | Adenosine + phosphate <-> Adenine + alpha-D-Ribose 1-phosphate | cytosol | 2.4.2.1 | SEEE6670_RS39975 or SEEE6670_RS24010 | -
PUNP7: Purine-Nucleoside Phosphorylase (Xanthosine) | phosphate + xanthosine <-> alpha-D-Ribose 1-phosphate + Xanthine | cytosol | 2.4.2.-, 2.4.2.1 | SEEE6670_RS39975 or SEEE6670_RS24010 | -
AP4AH: Ap4A hydrolase | P(1),P(4)-bis(5-adenosyl) tetraphosphate(4-) + H2O -> 2 ADP + 2 H+ | cytosol | 3.6.1.41 | SEEE6670_RS26895 | -
BPNT: 3, 5-Bisphosphate Nucleotidase | H2O + adenosine 3,5-bismonophosphate(4-) -> AMP + phosphate | cytosol | 3.1.3.7, 3.1.3.97 | SEEE6670_RS28815 | -
CYTDK1: ATPcytidine 5-Phosphotransferase | ATP + Cytidine -> ADP + CMP + H+ | cytosol | 2.7.1.213, 2.7.1.48 | SEEE6670_RS38880 | -
CYTDK2: cytidine kinase (GTP) | Cytidine + GTP -> CMP + GDP + H+ | cytosol | 2.7.1.213, 2.7.1.48 | SEEE6670_RS38880 | -
CYTK1: Cytidylate Kinase (CMP) | ATP + CMP <-> ADP + CDP | cytosol | 2.7.4.14, 2.7.4.25 | SEEE6670_RS40470 | -
ADK5: adenylate kinase (CTP) | AMP + CTP <-> ADP + CDP | cytosol | - | 910415.3.4497_17.peg | -
NDPK3: Nucleoside-Diphosphate Kinase (ATP:CDP) | ATP + CDP <-> ADP + CTP | cytosol | 2.7.4.6 | SEEE6670_RS26420 | -
DCTPD2: dCTP deaminase | CTP + H2O + H+ -> Ammonium + UTP | cytosol | 3.5.4.13 | SEEE6670_RS38875 | -
CTPS1: CTP Synthase (NH3) | ATP + Ammonium + UTP -> ADP + CTP + 2 H+ + phosphate | cytosol | 6.3.4.2 | SEEE6670_RS29825 | -
RNTR3: ribonucleoside-triphosphate reductase (CTP) | CTP + Reduced thioredoxin -> dCTP + H2O + Oxidized thioredoxin | cytosol | 1.17.4.2 | SEEE6670_RS28675 | -
ADK8: adenylate kinase (dCTP) | AMP + dCTP <-> ADP + dCDP | cytosol | - | 910415.3.4497_17.peg | -
CYTK2: Cytidylate Kinase (dCMP) | ATP + dCMP <-> ADP + dCDP | cytosol | 2.7.4.13, 2.7.4.14, 2.7.4.25 | SEEE6670_RS40470 | -
NDPK7: Nucleoside-Diphosphate Kinase (ATP:dCDP) | ATP + dCDP <-> ADP + dCTP | cytosol | 2.7.4.6 | SEEE6670_RS26420 | -
DCTPD: dCTP deaminase | dCTP + H2O + H+ -> dUTP + Ammonium | cytosol | 3.5.4.13 | SEEE6670_RS38875 | -
ADK11: adenylate kinase (dUTP) | AMP + dUTP <-> ADP + dUDP | cytosol | - | 910415.3.4497_17.peg | -
NDPK6: Nucleoside-Diphosphate Kinase (ATP:dUDP) | ATP + dUDP <-> ADP + dUTP | cytosol | 2.7.4.6 | SEEE6670_RS26420 | -
CYTDK4: UTPcytidine 5-phosphotransferase | Cytidine + UTP -> CMP + H+ + UDP | cytosol | 2.7.1.48 | SEEE6670_RS38880 | -
NDPK2: Nucleoside-Diphosphate Kinase (ATP:UDP) | ATP + UDP <-> ADP + UTP | cytosol | 2.7.4.6 | 910415.3.522_16.peg | -
RNTR4: ribonucleoside-triphosphate reductase (UTP) | Reduced thioredoxin + UTP -> dUTP + H2O + Oxidized thioredoxin | cytosol | 1.17.4.2 | SEEE6670_RS28675 | -
UTPATPT: Uridine triphosphate:AMP phosphotransferase | AMP + UTP <-> ADP + UDP | cytosol | 2.7.4.10 | 910415.3.4497_17.peg | -
RNDR3: Ribonucleoside-Diphosphate Reductase (CDP) | CDP + Reduced thioredoxin -> dCDP + H2O + Oxidized thioredoxin | cytosol | 1.17.4.1 | SEEE6670_RS25700 or (SEEE6670_RS33370 and SEEE6670_RS33365 and SEEE6670_RS33375) or SEEE6670_RS25705 | -
DGK1: Deoxyguanylate Kinase (dGMP:ATP) | ATP + dGMP <-> ADP + dGDP | cytosol | 2.7.4.12, 2.7.4.13, 2.7.4.8 | SEEE6670_RS42615 | -
ADK9: adenylate kinase (dGTP) | AMP + dGTP <-> ADP + dGDP | cytosol | - | 910415.3.4497_17.peg | -
NDPK5: Nucleoside-Diphosphate Kinase (ATP:dGDP) | ATP + dGDP <-> ADP + dGTP | cytosol | 2.7.4.6 | SEEE6670_RS26420 | -
DURIK1: Deoxyuridine Kinase (ATP:Deoxyuridine) | ATP + Deoxyuridine -> ADP + dUMP + H+ | cytosol | 2.7.1.145, 2.7.1.21 | SEEE6670_RS37225 | -
TMDS: Thymidylate Synthase | dUMP + 5,10-Methylenetetrahydrofolate -> 7,8-Dihydrofolate + dTMP | cytosol | 2.1.1.45 | 910415.3.1306_20.peg | -
DTMPK: DTMP Kinase | ATP + dTMP -> ADP + dTDP | cytosol | 2.7.4.12, 2.7.4.13, 2.7.4.9 | SEEE6670_RS34410 | -
ADK10: adenylate kinase (dTTP) | AMP + dTTP <-> ADP + dTDP | cytosol | - | 910415.3.4497_17.peg | -
NDPK4: Nucleoside-Diphosphate Kinase (ATP:dTDP) | ATP + dTDP <-> ADP + dTTP | cytosol | 2.7.4.6 | SEEE6670_RS26420 | -
DURIPP: Deoxyuridine Phosphorylase | Deoxyuridine + phosphate <-> 2-Deoxy-D-ribose 1-phosphate + uracil | cytosol | 2.4.2.1, 2.4.2.2, 2.4.2.3, 2.4.2.4 | SEEE6670_RS39975 | -
GTPDPDP: guanosine-5-triphosphate,3-diphosphate diphosphatase | Guanosine 3-diphosphate 5-triphosphate + H2O -> H+ + phosphate + Guanosine 3,5-bis(diphosphate) | cytosol | 3.6.1.40 | SEEE6670_RS24345 | -
PPGPPDP: guanosine-3,5-bis(diphosphate) 3-diphosphatase | H2O + Guanosine 3,5-bis(diphosphate) -> GDP + Diphosphate | cytosol | 3.1.7.2 | SEEE6670_RS29870 or SEEE6670_RS42625 | -
INSH: Inosine hydrolase | H2O + Inosine -> Hypoxanthine + D-ribose | cytosol | 3.2.2.8 | SEEE6670_RS40365 | -
NDPK1: Nucleoside-Diphosphate Kinase (ATP:GDP) | ATP + GDP <-> ADP + GTP | cytosol | 2.7.4.6 | SEEE6670_RS26420 | -
NTD6: 5-Nucleotidase (dAMP) | dAMP(2-) + H2O -> 2-deoxyadenosine + phosphate | cytosol | 3.1.3.5, 3.1.3.89 | SEEE6670_RS32595 or SEEE6670_RS40265 | -
DADA: Deoxyadenosine Deaminase | 2-deoxyadenosine + H2O + H+ -> Deoxyinosine + Ammonium | cytosol | 3.5.4.4 | SEEE6670_RS35725 | -
NTD7: 5-Nucleotidase (AMP) | AMP + H2O -> Adenosine + phosphate | cytosol | 3.1.3.5 | SEEE6670_RS40265 or SEEE6670_RS32595 | -
NTD8: 5-Nucleotidase (dGMP) | dGMP + H2O -> Deoxyguanosine + phosphate | cytosol | 3.1.3.5, 3.1.3.89 | SEEE6670_RS40265 or SEEE6670_RS32595 | -
RNDR1: Ribonucleoside-Diphosphate Reductase (ADP) | ADP + Reduced thioredoxin -> dADP + H2O + Oxidized thioredoxin | cytosol | 1.17.4.1 | SEEE6670_RS25700 or (SEEE6670_RS33375 and SEEE6670_RS33365 and SEEE6670_RS33370) or SEEE6670_RS25705 | -
ADK7: adenylate kinase (dATP) | AMP + dATP <-> ADP + dADP | cytosol | - | 910415.3.4497_17.peg | -
GK2: guanylate kinase (GMPdATP) | dATP + GMP <-> dADP + GDP | cytosol | 2.7.4.8 | SEEE6670_RS42615 | -
NDPK8: Nucleoside-Diphosphate Kinase (ATP:dADP) | ATP + dADP <-> ADP + dATP | cytosol | 2.7.4.6 | SEEE6670_RS26420 | -
r0345: ATP:AMP Phosphotransferase Ec:2.7.4.11 | ATP + dAMP(2-) <-> ADP + dADP | cytosol | 2.7.4.11 | SEEE6670_RS44915 | -
RNDR2: Ribonucleoside-Diphosphate Reductase (GDP) | GDP + Reduced thioredoxin -> dGDP + H2O + Oxidized thioredoxin | cytosol | 1.17.4.1 | SEEE6670_RS25700 or (SEEE6670_RS33370 and SEEE6670_RS33365 and SEEE6670_RS33375) or SEEE6670_RS25705 | -
RNDR4: Ribonucleoside-Diphosphate Reductase (UDP) | Reduced thioredoxin + UDP -> dUDP + H2O + Oxidized thioredoxin | cytosol | 1.17.4.1 | SEEE6670_RS25700 or (SEEE6670_RS33370 and SEEE6670_RS33365 and SEEE6670_RS33375) or SEEE6670_RS25705 | -
RNTR1: ribonucleoside-triphosphate reductase (ATP) | ATP + Reduced thioredoxin -> dATP + H2O + Oxidized thioredoxin | cytosol | 1.17.4.2 | SEEE6670_RS28675 | -
RNTR2: ribonucleoside-triphosphate reductase (GTP) | GTP + Reduced thioredoxin -> dGTP + H2O + Oxidized thioredoxin | cytosol | 1.17.4.2 | SEEE6670_RS28675 | -
SADT: Sulfate Adenylyltransferase | ATP + H+ + sulfate -> 5-adenylyl sulfate(2-) + Diphosphate | cytosol | 2.7.7.4 | 910415.3.2131_9.peg or 910415.3.2132_10.peg | -
ADSK: Adenylyl-Sulfate Kinase | 5-adenylyl sulfate(2-) + ATP -> ADP + H+ + Phosphoadenosine phosphosulfate | cytosol | 2.7.1.25 | 910415.3.2130.peg | -
TMDK1: Thymidine Kinase (ATP:Thymidine) | ATP + Thymidine -> ADP + dTMP + H+ | cytosol | 2.7.1.145, 2.7.1.21 | SEEE6670_RS37225 | -
URIDK1: uridylate kinase (UMP) | ATP + UMP -> ADP + UDP | cytosol | 2.7.4.22 | - | -
ADSS: Adenylosuccinate Synthase | L-aspartate + GTP + IMP -> N6-(1,2-Dicarboxyethyl)-AMP + GDP + 2 H+ + phosphate | cytosol | 6.3.4.4 | 910415.3.1074.peg | -
CYTDK3: ITPcytidine 5-phosphotransferase | Cytidine + ITP(3-) -> CMP + H+ + IDP(3-) | cytosol | 2.7.4.14 | SEEE6670_RS40470 | -
NDPK9: Nucleoside-Diphosphate Kinase (ATP:IDP) | ATP + IDP(3-) <-> ADP + ITP(3-) | cytosol | 2.7.4.6 | SEEE6670_RS26420 | -
GK1: Guanylate Kinase (GMP:ATP) | ATP + GMP <-> ADP + GDP | cytosol | 2.7.4.8 | SEEE6670_RS42615 | -
GMPR: GMP Reductase | GMP + 2 H+ + NADPH -> IMP + NADP+ + Ammonium | cytosol | 1.7.1.7 | 910415.3.678.peg | -
IMPD: IMP Dehydrogenase | H2O + IMP + NAD+ -> H+ + NADH + Xanthosine 5-phosphate | cytosol | 1.1.1.205 | 910415.3.540_19.peg | -
GMPS2: GMP Synthase | ATP + L-glutamine + H2O + Xanthosine 5-phosphate -> AMP + L-glutamate + GMP + 2 H+ + Diphosphate | cytosol | 6.3.5.2 | 910415.3.539_17.peg | -
NTD9: 5-Nucleotidase (GMP) | GMP + H2O -> Guanosine + phosphate | cytosol | 3.1.3.5 | SEEE6670_RS32595 or SEEE6670_RS40265 | -
GNNUC: Guanosine ribohydrolase | Guanosine + H2O -> Guanine + D-ribose | cytosol | 3.2.2.1 | SEEE6670_RS40365 | -
GSNK: guanosine kinase | ATP + Guanosine -> ADP + GMP + H+ | cytosol | 2.7.1.73 | SEEE6670_RS44900 | -
NTD10: 5-Nucleotidase (XMP) | H2O + Xanthosine 5-phosphate -> phosphate + xanthosine | cytosol | 3.1.3.5 | SEEE6670_RS40265 or SEEE6670_RS32595 | -
XTSNH: Xanthosine hydrolase | H2O + xanthosine -> D-ribose + Xanthine | cytosol | 3.2.2.8 | SEEE6670_RS40365 | -